947 (emmaatlls/git_repository_emma): Central Metabolism
Organism: an organism or community that the file does not name
3 reactions and 4 genes.
The model file names no subsystems; reactions are grouped by the subsystem or pathway that their identifiers have in BiGG, VMH, KEGG or MetaCyc, so a group may be only a fragment of its pathway.

1. Inositol 2-dehydrogenase (INS2D), EC 1.1.1.18
   Myo-Inositol + NAD+ -> 2-Inosose + H+ + NADH  (cytosol)
   Genes: BCAAOG_00269
   Rhea 16949, 16950; KEGG R01183; MetaNetX MNXR100842

2. 3-oxoacid CoA-transferase (Succinyl-CoA: acetoacetate) (OCOAT1), EC 2.8.3.5
   Acetoacetate + Succinyl-CoA <-> Acetoacetyl-CoA + Succinate  (cytosol)
   Genes: BCAAOG_03072 or (BCAAOG_03070 and BCAAOG_03072)
   Rhea 25480, 25481; KEGG R00410; MetaNetX MNXR102148

3. Pyruvate,phosphate dikinase. (PPDK), EC 2.7.9.1
   ATP + Phosphate + Pyruvate -> AMP + H+ + Phosphoenolpyruvate + Diphosphate  (cytosol)
   Genes: BCAAOG_00654
   Rhea 10756, 10757; KEGG R00206; MetaNetX MNXR103107